AGORA2 Bacillus cereus 172560W: Pyruvate metabolism
Organism: Bacillus cereus 172560W
23 reactions and 50 genes.

reaction | equation | compartment | EC | gene rule | PMID
AACGLYDH: aldehyde dehydrogenase (aminoacetaldehyde, nad[c]) | Aminoacetaldehyde + H2O + NAD+ ⇌ Glycine + 2 H+ + NADH | cytosol | 1.2.1.3 | WP_000716456.1 or BCERE0005_RS16095 or WP_000028381.1 or BCERE0005_RS06095 | -
ACTNR: (R)-Acetoin racemase | (R)-Acetoin ⇌ (S)-Acetoin | cytosol | - | BCERE0005_RS17705 or WP_000589974.1 | -
AKGS: 2-Oxogluterate synthase | CO2 + NADH + Succinyl-CoA → 2-Oxoglutarate + CoA + NAD+ | cytosol | 1.2.4.2, 1.8.1.4, 2.3.1.61 | BCERE0005_RS05995 or BCERE0005_RS05990 | -
ALCD19: alcohol dehydrogenase (glycerol) | D-Glyceraldehyde + H+ + NADH ⇌ Glycerol + NAD+ | cytosol | 1.1.1.1 | BCERE0005_RS10310 or BCERE0005_RS20525 or WP_001158676.1 or WP_000645243.1 or WP_000644610.1 or WP_000901746.1 or BCERE0005_RS12010 | -
ALCD4: alcohol dehydrogenase (butanol) | butanol + NAD+ ⇌ Butanal + H+ + NADH | cytosol | 1.1.1.- | (BCERE0005_RS18395 or WP_001179095.1) and unknown gene | -
LACL: S lactate acetaldehyde lyase formate forming | L-lactate → Acetaldehyde + Formate | cytosol | - | BCERE0005_RS08460 | -
ACALD: acetaldehyde dehydrogenase (acetylating) | Acetaldehyde + CoA + NAD+ ⇌ Acetyl-CoA + H+ + NADH | cytosol | 1.2.1.10 | BCERE0005_RS20525 | -
ACCOACL: Acetyl-CoA:carbon-dioxide ligase (ADP-forming) | Acetyl-CoA + Carboxybiotin-carboxyl-carrier protein → Holocarboxylase (biotin covalent bound to Lys residue of apoC) + Malonyl-CoA | cytosol | 6.4.1.2 | BCERE0005_RS22075 and (BCERE0005_RS28095 or BCERE0005_RS22080) | -
PTAr: phosphotransacetylase | Acetyl-CoA + phosphate ⇌ Acetyl phosphate + CoA | cytosol | 2.3.1.8 | BCERE0005_RS25360 or WP_000067225.1 | -
ACKr: acetate kinase | Acetate + ATP ⇌ Acetyl phosphate + ADP | cytosol | 2.7.2.1 | BCERE0005_RS21910 or WP_000034575.1 | -
LDH_D: D-Lactate Dehydrogenase | D-lactate + NAD+ ⇌ H+ + NADH + Pyruvate | cytosol | 1.1.1.28 | - | -
ACHBS: 2-aceto-2-hydroxybutanoate synthase | 2-Oxobutanoate + H+ + Pyruvate → (S)-2-Aceto-2-hydroxybutanoate + CO2 | cytosol | 2.2.1.6 | WP_000095833.1 or WP_000103544.1 or WP_000813473.1 | -
PFL: pyruvate formate lyase | CoA + Pyruvate → Acetyl-CoA + Formate | cytosol | 2.3.1.54 | BCERE0005_RS02270 or BCERE0005_RS02275 | -
POX: pyruvate oxidase | H2O + Pyruvate + Ubiquinone-8 → Acetate + CO2 + Ubiquinol-8 | cytosol | 1.2.2.2 | BCERE0005_RS10815 | -
PPIACPT: Pyrophosphate:acetate phosphotransferase | Acetate + Diphosphate → Acetyl phosphate + phosphate | cytosol | - | WP_000113947.1 or BCERE0005_RS01865 | -
PYRDC: pyruvate decarboxylase | H+ + Pyruvate → Acetaldehyde + CO2 | cytosol | 4.1.1.1 | BCERE0005_RS26720 or BCERE0005_RS26720 | -
PYROX: pyruvate oxidase | H+ + O2 + phosphate + Pyruvate → Acetyl phosphate + CO2 + Hydrogen peroxide | cytosol | 1.2.3.3 | WP_000467249.1 | -
L_LACD: L-Lactate dehydrogenase, irreversible | 2 Ferricytochrome c + L-lactate → 2 Ferrocytochrome C + 2 H+ + Pyruvate | cytosol | - | BCERE0005_RS23615 or WP_000715340.1 or WP_000820652.1 or BCERE0005_RS23070 or BCERE0005_RS09080 or WP_000715321.1 | -
L_LACD2: L-Lactate dehydrogenase (ubiquinone) | L-lactate + Ubiquinone-8 → Pyruvate + Ubiquinol-8 | cytosol | 1.1.2.3 | BCERE0005_RS09080 or WP_000820652.1 or BCERE0005_RS23070 or WP_000715321.1 or WP_000715340.1 or BCERE0005_RS23615 | -
L_LACD3: L-Lactate dehydrogenase (menaquinone) | L-lactate + Menaquinone 8 → Menaquinol 8 + Pyruvate | cytosol | 1.1.2.3 | WP_000820652.1 or BCERE0005_RS09080 or BCERE0005_RS23070 or WP_000715321.1 or WP_000715340.1 or BCERE0005_RS23615 | -
ME2: Malic Enzyme (NADP) | L-malate + NADP+ → CO2 + NADPH + Pyruvate | cytosol | 1.1.1.40 | BCERE0005_RS02710 or BCERE0005_RS22065 | -
MGSA: Methylglyoxal Synthase | Dihydroxyacetone phosphate → methylglyoxal + phosphate | cytosol | 4.2.3.3 | BCERE0005_RS07355 or WP_000684765.1 | -
LGTHL: Lactoylglutathione Lyase | Reduced glutathione + methylglyoxal → (R)-S-lactoylglutathionate(1-) | cytosol | 4.4.1.5 | BCERE0005_RS03850 or WP_000610162.1 or WP_000581467.1 or BCERE0005_RS24595 or BCERE0005_RS14625 | -

Genes: WP_000716456.1, BCERE0005_RS16095, WP_000028381.1, BCERE0005_RS06095, BCERE0005_RS20525, BCERE0005_RS22075, BCERE0005_RS28095, BCERE0005_RS22080, WP_000095833.1, WP_000103544.1, WP_000813473.1, BCERE0005_RS21910, WP_000034575.1, BCERE0005_RS17705, WP_000589974.1, BCERE0005_RS05995, BCERE0005_RS05990, BCERE0005_RS10310, WP_001158676.1, WP_000645243.1, WP_000644610.1, WP_000901746.1, BCERE0005_RS12010, BCERE0005_RS18395, WP_001179095.1, BCERE0005_RS08460, BCERE0005_RS03850, WP_000610162.1, WP_000581467.1, BCERE0005_RS24595, BCERE0005_RS14625, BCERE0005_RS23615, WP_000715340.1, WP_000820652.1, BCERE0005_RS23070, BCERE0005_RS09080, WP_000715321.1, BCERE0005_RS02710, BCERE0005_RS22065, BCERE0005_RS07355, WP_000684765.1, BCERE0005_RS02270, BCERE0005_RS02275, BCERE0005_RS10815, WP_000113947.1, BCERE0005_RS01865, BCERE0005_RS25360, WP_000067225.1, BCERE0005_RS26720, WP_000467249.1